Fatty acid metabolism - Halobacterium sp. GSL-19
KEGG pathway hags01212
Organism: Halobacterium sp. GSL-19 (Prokaryotes > Archaea > Methanobacteriota > Halobacterium)
Genes are placed on KEGG's reference pathway by orthology. The organism may not use every step.
Class: Pathway map

## Reactions
- Acetoacetyl-[acp] => (3R)-3-Hydroxybutanoyl-[acyl-carrier protein]. (3R)-3-Hydroxybutanoyl-[acyl-carrier protein] + NADP+ <=> Acetoacetyl-[acp] + NADPH + H+ (R04533, EC 1.1.1.100). Catalysed by 3-oxoacyl-[acyl-carrier protein] reductase: JT689_10050.
- 3-Oxohexanoyl-[acp] => (3R)-3-Hydroxyhexanoyl-[acyl-carrier protein]. (3R)-3-Hydroxyhexanoyl-[acyl-carrier protein] + NADP+ <=> 3-Oxohexanoyl-[acp] + NADPH + H+ (R04953, EC 1.1.1.100). Catalysed by 3-oxoacyl-[acyl-carrier protein] reductase: JT689_10050.
- 3-Oxooctanoyl-[acp] => (3R)-3-Hydroxyoctanoyl-[acyl-carrier protein]. (3R)-3-Hydroxyoctanoyl-[acyl-carrier protein] + NADP+ <=> 3-Oxooctanoyl-[acp] + NADPH + H+ (R04536, EC 1.1.1.100). Catalysed by 3-oxoacyl-[acyl-carrier protein] reductase: JT689_10050.
- 3-Oxodecanoyl-[acp] => (3R)-3-Hydroxydecanoyl-[acyl-carrier protein]. (3R)-3-Hydroxydecanoyl-[acyl-carrier protein] + NADP+ <=> 3-Oxodecanoyl-[acp] + NADPH (R04534, EC 1.1.1.100). Catalysed by 3-oxoacyl-[acyl-carrier protein] reductase: JT689_10050.
- 3-Oxododecanoyl-[acp] => (3R)-3-Hydroxydodecanoyl-[acyl-carrier protein]. (3R)-3-Hydroxydodecanoyl-[acyl-carrier protein] + NADP+ <=> 3-Oxododecanoyl-[acp] + NADPH + H+ (R04964, EC 1.1.1.100). Catalysed by 3-oxoacyl-[acyl-carrier protein] reductase: JT689_10050.
- 3-Oxotetradecanoyl-[acp] => (3R)-3-Hydroxytetradecanoyl-[acyl-carrier protein]. (3R)-3-Hydroxytetradecanoyl-[acyl-carrier protein] + NADP+ <=> 3-Oxotetradecanoyl-[acp] + NADPH + H+ (R04566, EC 1.1.1.100). Catalysed by 3-oxoacyl-[acyl-carrier protein] reductase: JT689_10050.
- 3-Oxohexadecanoyl-[acp] => (3R)-3-Hydroxypalmitoyl-[acyl-carrier protein]. (3R)-3-Hydroxypalmitoyl-[acyl-carrier protein] + NADP+ <=> 3-Oxohexadecanoyl-[acp] + NADPH + H+ (R04543, EC 1.1.1.100). Catalysed by 3-oxoacyl-[acyl-carrier protein] reductase: JT689_10050.
- 3-Oxopalmitoyl-CoA <=> Tetradecanoyl-CoA + Acetyl-CoA. Tetradecanoyl-CoA + Acetyl-CoA <=> CoA + 3-Oxopalmitoyl-CoA (R03991, EC 2.3.1.16). Catalysed by acetyl-CoA acyltransferase: JT689_09635.
- 3-Oxotetradecanoyl-CoA <=> Lauroyl-CoA + Acetyl-CoA. Lauroyl-CoA + Acetyl-CoA <=> CoA + 3-Oxotetradecanoyl-CoA (R03858, EC 2.3.1.16). Catalysed by acetyl-CoA acyltransferase: JT689_09635.
- 3-Oxododecanoyl-CoA <=> Decanoyl-CoA + Acetyl-CoA. Decanoyl-CoA + Acetyl-CoA <=> CoA + 3-Oxododecanoyl-CoA (R04742, EC 2.3.1.16). Catalysed by acetyl-CoA acyltransferase: JT689_09635.
- 3-Oxodecanoyl-CoA <=> Octanoyl-CoA + Acetyl-CoA. Octanoyl-CoA + Acetyl-CoA <=> CoA + 3-Oxodecanoyl-CoA (R03778, EC 2.3.1.16). Catalysed by acetyl-CoA acyltransferase: JT689_09635.
- 3-Oxooctanoyl-CoA <=> Hexanoyl-CoA + Acetyl-CoA. Hexanoyl-CoA + Acetyl-CoA <=> CoA + 3-Oxooctanoyl-CoA (R04747, EC 2.3.1.16). Catalysed by acetyl-CoA acyltransferase: JT689_09635.
- 3-Oxohexanoyl-CoA <=> Butanoyl-CoA + Acetyl-CoA. Acetyl-CoA + Butanoyl-CoA <=> CoA + 3-Oxohexanoyl-CoA (R01177, EC 2.3.1.16, 2.3.1.9). Catalysed by acetyl-CoA C-acetyltransferase: JT689_04090, JT689_05070; acetyl-CoA acyltransferase: JT689_09635.
- Acetoacetyl-CoA <=> Acetyl-CoA. 2 Acetyl-CoA <=> CoA + Acetoacetyl-CoA (R00238, EC 2.3.1.16, 2.3.1.9). Catalysed by acetyl-CoA C-acetyltransferase: JT689_04090, JT689_05070; acetyl-CoA acyltransferase: JT689_09635.
- Acetyl-CoA => Malonyl-CoA. ATP + Acetyl-CoA + HCO3- <=> ADP + Orthophosphate + Malonyl-CoA (R00742, EC 6.4.1.2). Catalysed by acetyl-CoA/propionyl-CoA/long-chain acyl-CoA carboxylase, biotin carboxylase, biotin carboxyl carrier protein: JT689_07550.
- Hexadecanoic acid => Palmitoyl-CoA. ATP + Hexadecanoic acid + CoA <=> AMP + Palmitoyl-CoA + Diphosphate (R01280, EC 6.2.1.3). Catalysed by long-chain-fatty-acid---CoA ligase: JT689_06775, JT689_09655.
- 3-Oxostearoyl-[acp] => (3R)-3-Hydroxyoctadecanoyl-[acyl-carrier protein]. 3-Oxostearoyl-[acp] + NADPH + H+ <=> (3R)-3-Hydroxyoctadecanoyl-[acyl-carrier protein] + NADP+ (R07763, EC 1.1.1.100). Catalysed by 3-oxoacyl-[acyl-carrier protein] reductase: JT689_10050.

## Modules complete in this genome
- beta-Oxidation, acyl-CoA synthesis (M00086)
